AGORA2 Escherichia coli NE1487: Geraniol degradation
Organism: Escherichia coli NE1487
4 reactions and 8 genes.

reaction | equation | compartment | EC | gene rule | PMID
GDPDPL: geranyl-diphosphate diphosphate-lyase [(3R)-linalool-forming] | Geranyl diphosphate + H2O <-> (3R)-Linalool + Diphosphate | cytosol | - | BF01_RS18735 or WP_000424181.1 | -
GRNLOR: geranial:NAD+ oxidoreductase | H2O + NAD+ + trans-Citral <-> Geranic acid + 2 H+ + NADH | cytosol | - | WP_000799956.1 or BF01_RS04240 | -
HMHOR: 3-hydroxy-5-methylhex-4-enoyl-CoA:NAD+ oxidoreductase | 3-Hydroxy-5-methylhex-4-enoyl-CoA + NAD+ <-> 5-Methyl-3-oxo-4-hexenoyl-CoA + H+ + NADH | cytosol | - | BF01_RS01895 or BF01_RS09290 | -
HMPGCOAAL: 3-hydroxy-3-(4-methylpent-3-en-1-yl)glutaryl-CoA acetate-lyase | 3-Hydroxy-3-(4-methylpent-3-en-1-yl)glutaryl-CoA <-> 7-Methyl-3-oxo-6-octenoyl-CoA + Acetate | cytosol | - | BF01_RS05120 or WP_000224714.1 | -